A KEGG organism pathway
Organism: Cellulomonas sp. ES6 (Prokaryotes > Bacteria > Actinomycetota > Cellulomonas)
The steps and any description are KEGG's general ones. This genome's genes are matched to them by orthology.
Only part of this genome's gene assignments is listed here.

## Reactions
Succinate <=> Fumarate. Quinone + Succinate <=> Hydroquinone + Fumarate (R02164, EC 1.3.5.1). Catalysed by succinate dehydrogenase flavoprotein subunit: sdhA (P9841_05760); succinate dehydrogenase cytochrome b subunit: sdhC (P9841_05750).
Acetoacetyl-CoA => Acetyl-CoA. 2 Acetyl-CoA <=> CoA + Acetoacetyl-CoA (R00238, EC 2.3.1.9). Catalysed by acetyl-CoA C-acetyltransferase: P9841_14335.
Pyruvate => Phosphoenolpyruvate. ATP + Pyruvate + Orthophosphate <=> AMP + Phosphoenolpyruvate + Diphosphate (R00206, EC 2.7.9.1). Catalysed by pyruvate, orthophosphate dikinase: ppdK (P9841_17710).
Succinate => Succinyl-CoA. ATP + Succinate + CoA <=> ADP + Orthophosphate + Succinyl-CoA (R00405, EC 6.2.1.5). Catalysed by succinyl-CoA synthetase alpha subunit: sucD (P9841_15920); succinyl-CoA synthetase beta subunit: sucC (P9841_15915).
Acetyl-CoA <=> Acetyl phosphate. Acetyl-CoA + Orthophosphate <=> CoA + Acetyl phosphate (R00230, EC 2.3.1.8). Catalysed by phosphate acetyltransferase: pta (P9841_15795).
Acetate => Acetyl-CoA. ATP + Acetate + CoA <=> AMP + Diphosphate + Acetyl-CoA (R00235, EC 6.2.1.1). Catalysed by acetyl-CoA synthetase: acs (P9841_03860), acs (P9841_09390).

This pathway is Carbon fixation pathways in prokaryotes - Cellulomonas sp. ES6.
KEGG pathway cele00720
Class: Metabolism > Energy metabolism

## Modules complete in this genome
Phosphate acetyltransferase-acetate kinase pathway, acetyl-CoA => acetate (M00579)
